# Sphingolipid metabolism - Vibrio parahaemolyticus O1:Kuk FDA_R31
KEGG pathway vpf00600
Organism: Vibrio parahaemolyticus O1:Kuk FDA_R31 (Prokaryotes > Bacteria > other Gammaproteobacteria > Vibrio)
The steps and any description are KEGG's general ones. This genome's genes are matched to them by orthology.
Class: Metabolism > Lipid metabolism

Reactions
Digalactosylceramide => Galactosylceramide. Digalactosylceramide + H2O <=> Galactosylceramide + D-Galactose (R04019, EC 3.2.1.22). Catalysed by alpha-galactosidase: M634_07730.
Gangliotriaosylceramide-II3 sulfate => Lactosylceramide sulfate. Gangliotriaosylceramide-II3 sulfate + H2O <=> Lactosylceramide sulfate + N-Acetyl-D-galactosamine (R12963, EC 3.2.1.52). Catalysed by hexosaminidase: M634_05785, M634_14825.
Globoside => alpha-D-Galactosyl-(1->4)-beta-D-galactosyl-(1->4)-beta-D-glucosyl-(1<->1)-ceramide. alpha-D-Galactosyl-(1->4)-beta-D-galactosyl-(1->4)-beta-D-glucosyl-(1<->1)-ceramide + N-Acetyl-D-galactosamine <=> Globoside + H2O (R04184, EC 3.2.1.52). Catalysed by hexosaminidase: M634_05785, M634_14825.
alpha-D-Galactosyl-(1->4)-beta-D-galactosyl-(1->4)-beta-D-glucosyl-(1<->1)-ceramide => Lactosylceramide. alpha-D-Galactosyl-(1->4)-beta-D-galactosyl-(1->4)-beta-D-glucosyl-(1<->1)-ceramide + H2O <=> D-Galactose + Lactosylceramide (R03618, EC 3.2.1.22). Catalysed by alpha-galactosidase: M634_07730.
N-Acetyl-D-galactosaminyl-(N-acetylneuraminyl)-D-galactosyl-D-glucosylceramide => GM3. N-Acetyl-D-galactosaminyl-(N-acetylneuraminyl)-D-galactosyl-D-glucosylceramide + H2O <=> GM3 + N-Acetyl-D-galactosamine (R04586, EC 3.2.1.52). Catalysed by hexosaminidase: M634_05785, M634_14825.
GA2 => Lactosylceramide. GA2 + H2O <=> Lactosylceramide + N-Acetyl-D-galactosamine (R03492, EC 3.2.1.52). Catalysed by hexosaminidase: M634_05785, M634_14825.
